Cardiolipin Biosynthesis CL(10:0/20:0/i-22:0/25:0) (SMP0600901)

Organism: Rattus norvegicus
Category: Metabolite Pathway / Metabolic
Propagated by homology from SMP0179040

Description:
Cardiolipin (CL) is an important component of the inner mitochondrial membrane where it constitutes about 20% of the total lipid composition. It is essential for the optimal function of numerous enzymes that are involved in mitochondrial energy metabolism (Wikipedia). Cardiolipin biosynthesis occurs mainly in the mitochondria, but there also exists an alternative synthesis route for CDP-diacylglycerol that takes place in the endoplasmic reticulum. This second route may supplement this pathway. All membrane-localized enzymes are coloured dark green in the image. First, dihydroxyacetone phosphate (or glycerone phosphate) from glycolysis is used by the cytosolic enzyme glycerol-3-phosphate dehydrogenase [NAD(+)] to synthesize sn-glycerol 3-phosphate. Second, the mitochondrial outer membrane enzyme glycerol-3-phosphate acyltransferase esterifies an acyl-group to the sn-1 position of sn-glycerol 3-phosphate to form 1-acyl-sn-glycerol 3-phosphate (lysophosphatidic acid or LPA). Third, the enzyme 1-acyl-sn-glycerol-3-phosphate acyltransferase converts LPA into phosphatidic acid (PA or 1,2-diacyl-sn-glycerol 3-phosphate) by esterifying an acyl-group to the sn-2 position of the glycerol backbone. PA is then transferred to the inner mitochondrial membrane to continue cardiolipin synthesis. Fourth, magnesium-dependent phosphatidate cytidylyltransferase catalyzes the conversion of PA into CDP-diacylglycerol. Fifth, CDP-diacylglycerol--glycerol-3-phosphate 3-phosphatidyltransferase synthesizes phosphatidylglycerophosphate (PGP). Sixth, phosphatidylglycerophosphatase and protein-tyrosine phosphatase dephosphorylates PGP to form phosphatidylglycerol (PG). Last, cardiolipin synthase catalyzes the synthesis of cardiolipin by transferring a phosphatidyl group from a second CDP-diacylglycerol to PG. It requires a divalent metal cation cofactor.

References:
PMID 15057822, PMID 22673903, PMID 15489334, PMID 15632090